filtered-Reactions.tbl (DriesClose/Validation-PaRMMoSaHN): S-adenosyl-L-methionine salvage I
Organism: an organism or community that the file does not name
9 reactions and 4 genes.

1. S-Adenosyl-L-homocysteine homocysteinylribohydrolase (rxn00143_c0), EC 3.2.2.9
   H2O + S-Adenosyl-homocysteine <=> Adenine + S-Ribosylhomocysteine  (cytosol)
   Genes: MAHDIM_10920

2. Methylthioadenosine methylthioribohydrolase (rxn01021_c0), EC 3.2.2.9, 3.2.2.16
   H2O + 5-Methylthioadenosine <=> Adenine + 5-Methylthio-D-ribose  (cytosol)
   Genes: MAHDIM_10920

3. 5'-deoxyadenosine nuclosidase (rxn08013_c0), EC 3.2.2.9
   H2O + 5'-Deoxyadenosine <=> Adenine + 5'-deoxyribose  (cytosol)
   Genes: MAHDIM_10920

4. S-(5-deoxy-D-ribos-5-yl)-L-homocysteine homocysteine-lyase (rxn00955_c0), EC 4.4.1.21, 3.13.1.2
   H2O + S-Ribosylhomocysteine <=> D-Ribose + Homocysteine  (cytosol)
   Genes: MAHDIM_01955

5. 5-Methyltetrahydropteroyltri-L-glutamate:L-homocysteine S-methyltransferase (rxn03052_c0), EC 2.1.1.14
   Homocysteine + 5-Methyltetrahydropteroyltri-L-glutamate => L-Methionine + Tetrahydropteroyltri-L-glutamate  (cytosol)
   Genes: MAHDIM_07165

6. ATP:L-methionine S-adenosyltransferase (rxn00126_c0), EC 2.5.1.6, 2.4.2.13
   H2O + ATP + L-Methionine => PPi + Phosphate + H+ + S-Adenosyl-L-methionine  (cytosol)
   Genes: MAHDIM_11030

7. 5-methyltetrahydropteroyltri-L-glutamate:L-selenohomocysteine Se-methyltransferase (rxn16206_c0), EC 2.1.1.14
   5-Methyltetrahydropteroyltri-L-glutamate + Selenohomocysteine <=> Tetrahydropteroyltri-L-glutamate + Selenomethionine  (cytosol)
   Genes: MAHDIM_07165

8. ATP:L-selenomethione S-adenosyltransferase (rxn03264_c0), EC 2.5.1.6, 2.4.2.13
   H2O + ATP + Selenomethionine => PPi + Phosphate + H+ + Se-Adenosylselenomethionine  (cytosol)
   Genes: MAHDIM_11030

9. S-ribosylhomocysteine lyase (rxn05958_c0), EC 4.4.1.21, 3.13.1.2
   S-Ribosylhomocysteine <=> Homocysteine + 4-5-dihydroxy-2-3-pentanedione  (cytosol)
   Genes: MAHDIM_01955

Genes: MAHDIM_11030, MAHDIM_10920, MAHDIM_01955, MAHDIM_07165